Histidine metabolism in Bacteroides fluxus YIT 12057
Subsystem of 763034.3 (emmamglass/ProbioticsAndWomensHealth), a genome-scale metabolic model of Bacteroides fluxus YIT 12057. It holds 14 reactions and 16 genes.
The model file names no subsystems; reactions are grouped by the subsystem or pathway that their identifiers have in BiGG, VMH, KEGG or MetaCyc, so a group may be only a fragment of its pathway.
The model names genes by KEGG entries, such as bun:Bun01g_33870. These are probably homologs, not this organism's own genes.

reaction | equation | compartment | EC | gene rule | PMID
Phosphoribosyladenosine Triphosphate:Pyrophosphate Phosphoribosyltransferase | PRPP + ATP => Phosphoribosyl-ATP + PPi + H+ | cytosol | 2.4.2.17 | bun:Bun01g_33870 | -
Phosphoribosyl-Atp Pyrophosphatase | H2O + Phosphoribosyl-ATP => Phosphoribosyl-AMP + PPi + 2 H+ | cytosol | 3.6.1.31 | bhl:Bache_1876 | -
1-(5-phospho-D-ribosyl)-AMP 1,6-hydrolase | H2O + Phosphoribosyl-AMP <=> phosphoribosylformiminoaicar-phosphate | cytosol | 3.5.4.19 | bhl:Bache_1876 | -
1-(5-Phosphoribosyl)-5-[(5-Phosphoribosylamino)Methylideneamino]Imidazole-4-Carboxamide Ketol-Isomerase | phosphoribosylformiminoaicar-phosphate <=> phosphoribulosylformimino-AICAR-phosphate | cytosol | 5.3.1.16 | bun:Bun01g_31470 | -
GLUTAMIDOTRANS-RXN | phosphoribulosylformimino-AICAR-phosphate + L-Glutamine => D-erythro-imidazol-glycerol-phosphate + AICAR + L-Glutamate + H+ | cytosol | 2.4.2.-, 4.1.3.-, 4.3.2.10 | rsy:RSUY_05230 or bun:Bun01g_31460 or bun:Bun01g_31480 | -
5-Formiminotetrahydrofolate:L-glutamate N-formiminotransferase | 5-Formiminotetrahydrofolate + L-Glutamate <=> N-Formimino-L-glutamate + Tetrahydrofolate | cytosol | 2.1.2.5 | muc:MuYL_1012 or bun:Bun01g_11760 | -
5-Amino-2-oxopentanoate:2-oxoglutarate aminotransferase | L-Glutamate + imidazole acetol-phosphate <=> 2-Oxoglutarate + L-histidinol-phosphate | cytosol | 2.6.1.9 | bhl:Bache_2986 | -
HISTIDPHOS-RXN | L-histidinol-phosphate + H2O => Phosphate + L-Histidinol | cytosol | 3.1.3.15 | bun:Bun01g_21200 or bun:Bun01g_33840 | -
Histidinol dehydrogenase | L-Histidinol + NAD <=> NADH + H+ + L-Histidinal | cytosol | 1.1.1.23 | tpi:TREPR_3204 or bun:Bun01g_33860 | -
Histidinal dehydrogenase | L-Histidinal + H2O + NAD <=> L-Histidine + NADH + 2 H+ | cytosol | 1.1.1.23 | tpi:TREPR_3204 or bun:Bun01g_33860 | -
L-Histidine Ammonia-Lyase (Urocanate-Forming) | L-Histidine => Urocanate + NH3 | cytosol | 4.3.1.3 | bun:Bun01g_11790 | -
4,5-Dihydro-4-oxo-5-imidazolepropanoate hydro-lyase | 4-Imidazolone-5-propanoate <=> Urocanate + H2O | cytosol | 4.2.1.49 | bun:Bun01g_11750 | -
D-erythro-1-(Imidazol-4-yl)glycerol 3-phosphate hydro-lyase | D-erythro-imidazol-glycerol-phosphate => imidazole acetol-phosphate + H2O | cytosol | 4.2.1.19 | bun:Bun01g_33840 | -
4-imidazolone-5-propanoate amidohydrolase | H2O + 4-Imidazolone-5-propanoate => N-Formimino-L-glutamate | cytosol | 3.5.2.7 | bhl:Bache_1092 | -